Amino sugar and nucleotide sugar metabolism in Helicobacter bizzozeronii (strain CIII-1)
Subsystem of Path2Models BMID000000141077, a genome-scale metabolic model of Helicobacter bizzozeronii (strain CIII-1). It holds 32 reactions and 25 genes.
The model assigns no subsystems; reactions are grouped by the KEGG pathway of their KEGG reaction, so a group may be only a fragment of its pathway. Arrows are two-way because the pipeline did not curate directions.

- H(+) + GDP-4-dehydro-6-deoxy-alpha-D-mannose(2-) + NADPH ⇌ GDP-beta-L-fucose(2-) + NADP(+) in the intracellular. GDP-L-fucose:NADP+ 4-oxidoreductase (3,5-epimerizing) (EC 1.1.1.271), encoded by HBZC1_01450. KEGG R05692.
- H(+) + UDP-N-acetyl-3-O-(1-carboxylatovinyl)-alpha-D-glucosamine + NADPH ⇌ NADP(+) + UDP-N-acetyl-alpha-D-muramate in the intracellular. UDP-N-acetylmuramate:NADP+ oxidoreductase (EC 1.1.1.158), encoded by HBZC1_02720. KEGG R03192.
- H(+) + NADH(2-) + UDP-N-acetyl-3-O-(1-carboxylatovinyl)-alpha-D-glucosamine ⇌ UDP-N-acetyl-alpha-D-muramate + NAD(+) in the intracellular. UDP-N-acetylmuramate:NADP+ oxidoreductase (EC 1.1.1.158), encoded by HBZC1_02720. KEGG R03191.
- H2O + 2 NAD(+) + UDP-N-acetyl-alpha-D-galactosamine ⇌ 2 H(+) + H(+) + 2 NADH(2-) + UDP-N-2-acetamido-2-deoxy-alpha-D-glucuronate in the intracellular. R06894 (EC 1.1.1.-), encoded by HBZC1_15170. KEGG R06894.
- H(+) + NADH(2-) + UDP-2-acetamido-2-deoxy-alpha-D-ribo-hex-3-uluronate ⇌ UDP-N-2-acetamido-2-deoxy-alpha-D-glucuronate + NAD(+) in the intracellular. UDP-N-acetyl-2-amino-2-deoxy-alpha-D-glucuronate:NAD+ 3-oxidoreductase (EC 1.1.1.-, 1.1.1.335), encoded by HBZC1_15200. KEGG R10140.
- H2O + GDP-4-dehydro-6-deoxy-alpha-D-mannose(2-) ⇌ GDP-alpha-D-mannose in the intracellular. GDP-mannose 4,6-hydro-lyase (GDP-4-dehydro-6-deoxy-D-mannose-forming) (EC 4.2.1.47), encoded by HBZC1_04240. KEGG R00888.
- H(+) + GTP + alpha-D-mannose 1-phosphate(2-) ⇌ diphosphate(3-) + GDP-alpha-D-mannose in the intracellular. GTP:alpha-D-mannose-1-phosphate guanylyltransferase (EC 2.7.7.13), encoded by HBZC1_04230. KEGG R00885.
- H(+) + GDP-alpha-D-mannose + phosphate ⇌ H(+) + GDP(2-) + alpha-D-mannose 1-phosphate(2-) in the intracellular. GDP:D-mannose-1-phosphate guanylyltransferase (EC 2.7.7.22), encoded by HBZC1_04230. KEGG R00883.
- alpha-D-mannose 1-phosphate(2-) ⇌ D-mannopyranose 6-phosphate(2-) in the intracellular. D-mannose 6-phosphate 1,6-phosphomutase (EC 5.4.2.8), encoded by HBZC1_03230. KEGG R01818.
- H(+) + diphosphate(3-) + UDP-D-glucose(2-) ⇌ H(+) + UTP (3-) + alpha-D-glucose 1-phosphate(2-) in the intracellular. UTP:alpha-D-glucose-1-phosphate uridylyltransferase (EC 2.7.7.9), encoded by HBZC1_05170. KEGG R00289.
- alpha-D-glucose 6-phosphate(2-) ⇌ alpha-D-glucose 1-phosphate(2-) in the intracellular. alpha-D-Glucose 1-phosphate 1,6-phosphomutase (EC 5.4.2.10, 5.4.2.2, 5.4.2.5, 5.4.2.6, 5.4.2.8), encoded by HBZC1_03230. KEGG R00959.
- H(+) + diphosphate(3-) + UDP-N-acetyl-alpha-D-glucosamine(2-) ⇌ H(+) + UTP (3-) + N-acetyl-alpha-D-glucosamine 1-phosphate(2-) in the intracellular. UTP:N-acetyl-alpha-D-glucosamine-1-phosphate uridylyltransferase (EC 2.7.7.23), encoded by HBZC1_14100. KEGG R00416.
- H(+) + CoA + N-acetyl-alpha-D-glucosamine 1-phosphate(2-) ⇌ acetyl-CoA(4-) + alpha-D-glucosamine 1-phosphate(1-) in the intracellular. Acetyl-CoA:D-glucosamine-1-phosphate N-acetyltransferase (EC 2.3.1.157), encoded by HBZC1_14100. KEGG R05332.
- H(+) + CoA + UDP-2,4-diacetamido-2,4,6-trideoxy-beta-L-altrose ⇌ acetyl-CoA(4-) + UDP-4-amino-4,6-dideoxy-N-acetyl-beta-L-altrosamine in the intracellular. acetyl-CoA:UDP-4-amino-4,6-dideoxy-N-acetyl-beta-L-altrosamine 4-N-acetyltransferase (EC 2.3.1.202), encoded by HBZC1_10960. KEGG R09842.
- 2-oxoglutarate + UDP-4-amino-4,6-dideoxy-N-acetyl-beta-L-altrosamine ⇌ UDP-2-acetamido-2,6-dideoxy-beta-L-arabino-hex-4-ulose + L-glutamate in the intracellular. UDP-4-amino-4,6-dideoxy-N-acetyl-beta-L-altrosamine:2-oxoglutarate aminotransferase (EC 2.6.1.92), encoded by HBZC1_14300. KEGG R09825.
- UDP-N-acetyl-alpha-D-glucosamine(2-) ⇌ UDP-2-acetamido-2,6-dideoxy-beta-L-arabino-hex-4-ulose + H2O in the intracellular. UDP-N-acetylglucosamine hydro-lyase (inverting; UDP-2-acetamido-2,6-dideoxy-beta-L-arabino-hexos-4-ulose-forming) (EC 4.2.1.115), encoded by HBZC1_08130. KEGG R09697.
- L-glutamine zwitterion + beta-D-fructofuranose 6-phosphate(2-) ⇌ 2-ammonio-2-deoxy-D-glucopyranose 6-phosphate(1-) + L-glutamate in the intracellular. L-glutamine:D-fructose-6-phosphate isomerase (deaminating) (EC 2.6.1.16), encoded by HBZC1_12770. KEGG R00768.
- alpha-D-glucosamine 1-phosphate(1-) ⇌ 2-ammonio-2-deoxy-D-glucopyranose 6-phosphate(1-) in the intracellular. D-Glucosamine 1-phosphate 1,6-phosphomutase (EC 5.4.2.10, 5.4.2.2), encoded by HBZC1_06660. KEGG R02060.
- H2O + 2-ammonio-2-deoxy-D-glucopyranose 6-phosphate(1-) ⇌ NH4(+) + beta-D-fructofuranose 6-phosphate(2-) in the intracellular. D-glucosamine-6-phosphate aminohydrolase (ketol isomerizing) (EC 3.5.99.6), encoded by HBZC1_12770. KEGG R00765.
- beta-D-fructofuranose 6-phosphate(2-) ⇌ alpha-D-glucose 6-phosphate(2-) in the intracellular. alpha-D-Glucose 6-phosphate ketol-isomerase (EC 5.3.1.9), encoded by HBZC1_13400. KEGG R02740.
- H(+) + alpha-D-glucose 6-phosphate(2-) + ADP ⇌ ATP + alpha-D-glucose in the intracellular. ATP:alpha-D-glucose 6-phosphotransferase (EC 2.7.1.1, 2.7.1.2), encoded by HBZC1_13390. KEGG R01786.
- an oligophosphate + alpha-D-glucose ⇌ an oligophosphate + alpha-D-glucose 6-phosphate(2-) in the intracellular. Polyphosphate:D-glucose 6-phosphotransferase (EC 2.7.1.63), encoded by HBZC1_13390. KEGG R02189.
- 2-oxoglutarate + UDP-2-acetamido-3-amino-2,3-dideoxy-alpha-D-glucuronate ⇌ UDP-2-acetamido-2-deoxy-alpha-D-ribo-hex-3-uluronate + L-glutamate in the intracellular. UDP-2-acetamido-3-amino-2,3-dideoxy-alpha-D-glucuronate:2-oxoglutarate aminotransferase (EC 2.6.1.-, 2.6.1.98), encoded by HBZC1_15180. KEGG R10141.
- H(+) + CoA + UDP-2,3-diacetamido-2,3-dideoxy-alpha-D-glucuronate ⇌ acetyl-CoA(4-) + UDP-2-acetamido-3-amino-2,3-dideoxy-alpha-D-glucuronate in the intracellular. acetyl-CoA:UDP-2-acetamido-3-amino-2,3-dideoxy-alpha-D-glucuronate 3-N-acetyltransferase (EC 2.3.1.201, 2.3.1.-), encoded by HBZC1_15190. KEGG R10100.
- H(+) + diphosphate(3-) + CMP-N-acetyl-beta-neuraminate ⇌ N-acetylneuraminate + CTP(3-) in the intracellular. CTP:N-acetylneuraminate cytidylyltransferase (EC 2.7.7.43), encoded by HBZC1_02550 or HBZC1_10930. KEGG R01117.
- H2O + N-acetyl-alpha-D-mannosamine + phosphoenolpyruvate ⇌ N-acetylneuraminate + phosphate in the intracellular. phosphoenolpyruvate:N-acetyl-D-mannosamine C-(1-carboxyvinyl)transferase (phosphate-hydrolysing, 2-carboxy-2-oxoethyl-forming) (EC 2.5.1.56, 4.1.3.19), encoded by HBZC1_02520. KEGG R01804.
- H(+) + diphosphate(3-) + CMP-N-glycoloyl-beta-neuraminate(2-) ⇌ N-glycoloylneuraminate + CTP(3-) in the intracellular. CTP:N-glycoloylneuraminate cytidylyltransferase (EC 2.7.7.43), encoded by HBZC1_02550 or HBZC1_10930. KEGG R04215.
- UDP-D-glucose(2-) ⇌ UDP-alpha-D-galactose in the intracellular. UDP-glucose 4-epimerase (EC 5.1.3.2), encoded by HBZC1_15580. KEGG R00291.
- UDP-N-acetyl-alpha-D-glucosamine(2-) + phosphoenolpyruvate ⇌ UDP-N-acetyl-3-O-(1-carboxylatovinyl)-alpha-D-glucosamine + phosphate in the intracellular. Phosphoenolpyruvate:UDP-N-acetyl-D-glucosamine 1-carboxyvinyl-transferase (EC 2.5.1.7), encoded by HBZC1_05190. KEGG R00660.
- H2O + 2,4-diacetamido-2,4,6-trideoxy-beta-L-altrose + phosphoenolpyruvate ⇌ pseudaminate + phosphate in the intracellular. phosphoenolpyruvate:2,4-bis(acetylamino)-2,4,6-trideoxy-beta-L-altropyranose transferase (phosphate-hydrolysing, 2,7-acetylamino-transfering, 2-carboxy-2-oxoethyl-forming) (EC 2.5.1.97), encoded by HBZC1_10970. KEGG R09841.
- UDP-2,3-diacetamido-2,3-dideoxy-alpha-D-glucuronate ⇌ UDP-2,3-diacetamido-2,3-dideoxy-alpha-D-mannuronate in the intracellular. 2,3-diacetamido-2,3-dideoxy-alpha-D-glucuronate 2-epimerase (EC 5.1.3.23), encoded by HBZC1_15210. KEGG R09600.
- N-acetyl-D-mannosamine-6-phosphate + H2O + phosphoenolpyruvate ⇌ N-acetylneuraminate-9-phosphate + phosphate in the intracellular. phosphoenolpyruvate:N-acetyl-D-mannosamine-6-phosphate C-(1-carboxyvinyl)transferase (phosphate-hydrolysing, 2-carboxy-2-oxoethyl-forming) (EC 2.5.1.56, 2.5.1.57), encoded by HBZC1_02520. KEGG R04435.